One subsystem of AGORA2 Staphylococcus aureus subsp aureus 21318, a genome-scale metabolic model of Staphylococcus aureus subsp aureus 21318, version 2.01: 23 reactions and 17 genes.

reaction | equation | compartment | EC | gene rule | PMID
4-amino-4-deoxychorismate synthase | chorismate + L-glutamine -> 4-amino-4-deoxychorismate + L-glutamate | cytosol | 2.6.1.85 | 904763.3.264_22.peg or 904763.3.265_21.peg | -
4-aminobenzoate synthase | 4-amino-4-deoxychorismate -> 4-Aminobenzoate + proton + Pyruvate | cytosol | 4.1.3.38 | 904763.3.263.peg | -
dihydropteroate synthase | 2-Amino-4-hydroxy-6-hydroxymethyl-7,8-dihydropteridine + 4-Aminobenzoate -> Dihydropteroate + Water | cytosol | 2.5.1.15 | SA21318_1254 | -
dihydrofolate synthase | ATP + Dihydropteroate + L-glutamate -> ADP + 7,8-Dihydrofolate + proton + hydrogenphosphate | cytosol | 6.3.2.12 | 904763.3.1056_11_19.peg | -
dihydrofolate reductase | 7,8-Dihydrofolate + Nicotinamide adenine dinucleotide phosphate <-> Folate + Nicotinamide adenine dinucleotide phosphate - reduced | cytosol | 1.5.1.3 | SA21318_2250 | -
Dihydrofolate Reductase | 7,8-Dihydrofolate + proton + Nicotinamide adenine dinucleotide phosphate - reduced <-> Nicotinamide adenine dinucleotide phosphate + 5,6,7,8-Tetrahydrofolate | cytosol | 1.5.1.3 | 904763.3.899_12.peg | -
TetrahydrofolateL-glutamate gamma-ligase (ADP-forming) | ATP + L-glutamate + 5,6,7,8-Tetrahydrofolate -> ADP + proton + hydrogenphosphate + Tetrahydrofolyl-[Glu](2) | cytosol | 6.3.2.17 | 904763.3.1056_11_19.peg | -
Formate-Tetrahydrofolate Ligase | ATP + Formate + 5,6,7,8-Tetrahydrofolate -> 10-Formyltetrahydrofolate + ADP + hydrogenphosphate | cytosol | 6.3.2.17 | SA21318_2394 | -
Folylpolyglutamate Synthetase (10Fthf) | 10-Formyltetrahydrofolate + ATP + 4 L-glutamate -> 10-formyltetrahydrofolate-[Glu](5) + ADP + 3 Water + proton + hydrogenphosphate | cytosol | 6.3.2.17 | SA21318_2128 and SA21318_2128 | -
Methenyltetrahydrofolate Cyclohydrolase | Water + 5,10-Methenyltetrahydrofolate <-> 10-Formyltetrahydrofolate + proton | cytosol | 3.5.4.9 | SA21318_2394 or (SA21318_0831 and SA21318_0831) | -
dihydropteroate synthase | 2-Amino-4-hydroxy-6-hydroxymethyl-7,8-dihydropteridine diphosphate + 4-Aminobenzoate -> Dihydropteroate + Diphosphate | cytosol | 2.5.1.15 | 904763.3.57.peg | -
alkaline phosphatase (Dihydroneopterin) | 7,8-dihydroneopterin 3-triphosphate(4-) + 3 Water -> Dihydroneopterin + 2 proton + 3 hydrogenphosphate | cytosol | 3.1.3.1 | SA21318_0691 | -
dihydroneopterin aldolase | Dihydroneopterin -> 2-Amino-4-hydroxy-6-hydroxymethyl-7,8-dihydropteridine + glycolaldehyde | cytosol | 4.1.2.25 | 904763.3.58_7.peg | -
2-amino-4-hydroxy-6-hydroxymethyldihydropteridine diphosphokinase | 2-Amino-4-hydroxy-6-hydroxymethyl-7,8-dihydropteridine + ATP -> 2-Amino-4-hydroxy-6-hydroxymethyl-7,8-dihydropteridine diphosphate + AMP + proton | cytosol | 2.7.6.3 | 904763.3.59.peg | -
Meso-diaminopimelate D-dehydrogenase | meso-2,6-Diaminoheptanedioate + Water + Nicotinamide adenine dinucleotide phosphate <-> proton + L-2-Amino-6-oxopimelate + Nicotinamide adenine dinucleotide phosphate - reduced + Ammonium | cytosol | 1.4.1.16 | 904763.3.1073.peg | -
Dihydroneopterin triphosphate pyrophosphatase | 7,8-dihydroneopterin 3-triphosphate(4-) + Water -> Dihydroneopterin monophosphate + proton + Diphosphate | cytosol | 3.6.1.- | - | -
Dihydroneopterin monophosphate dephosphorylase | Dihydroneopterin monophosphate + Water -> Dihydroneopterin + hydrogenphosphate | cytosol | 3.6.1.- | - | -
methylenetetrahydrofolate reductase NADPH2 | 5-Methyltetrahydrofolate + Nicotinamide adenine dinucleotide phosphate <-> 2 proton + 5,10-Methylenetetrahydrofolate + Nicotinamide adenine dinucleotide phosphate - reduced | cytosol | 1.5.1.20 | SA21318_0190 | -
Methylenetetrahydrofolate Dehydrogenase (NADP) | 5,10-Methylenetetrahydrofolate + Nicotinamide adenine dinucleotide phosphate <-> 5,10-Methenyltetrahydrofolate + Nicotinamide adenine dinucleotide phosphate - reduced | cytosol | 1.5.1.5 | SA21318_0831 and SA21318_0831 | -
GTP 7, 8-8, 9-Dihydrolase | GTP + Water -> Formamidopyrimidine nucleoside triphosphate | cytosol | 3.5.4.16 | SA21318_0527 | -
Formamidopyrimidine Nucleoside Triphosphate 7, 8-8, 9-Dihydrolase | Formamidopyrimidine nucleoside triphosphate + Water -> 2,5-Diaminopyrimidine nucleoside triphosphate + Formate + proton | cytosol | 3.5.4.16 | SA21318_0527 | -
GTP 7, 8-8, 9-Dihydrolase | 2,5-Diaminopyrimidine nucleoside triphosphate -> 2,5-Diamino-6-(5-triphosphoryl-3,4-trihydroxy-2-oxopentyl)- amino-4-oxopyrimidine | cytosol | 3.5.4.16 | SA21318_0527 | -
2-Amino-4-Hydroxy-6- (Erythro-1, 2, 3-Trihydroxypropyl) Dihydropteridine Triphosphate 7, 8-8, 9-Dihydrolase | 7,8-dihydroneopterin 3-triphosphate(4-) + Water -> 2,5-Diamino-6-(5-triphosphoryl-3,4-trihydroxy-2-oxopentyl)- amino-4-oxopyrimidine | cytosol | 3.5.4.16 | SA21318_0527 | -

Subsystem: Folate metabolism